571.706 (emmamglass/ProbioticsAndWomensHealth): Cyanoamino acid metabolism
Organism: Klebsiella oxytoca
3 reactions and 8 genes.
The model file names no subsystems; reactions are grouped by the subsystem or pathway that their identifiers have in BiGG, VMH, KEGG or MetaCyc, so a group may be only a fragment of its pathway.
The model names genes by KEGG entries, such as mfol:DXT68_14260. These are probably homologs, not this organism's own genes.

- H2O + (R)-Prunasin ⇌ Mandelonitrile + ALPHA-D-GLUCOSE in the cytosol. (R)-Prunasin beta-D-glucohydrolase (EC 3.2.1.118), encoded by mfol:DXT68_14260 or noa:BKM31_32915 or now:GBF35_11770 or koc:AB185_18390 or koe:A225_2530 or kox:KOX_25615.
- (R)-Prunasin + ALPHA-D-GLUCOSE ⇌ (R)-Amygdalin + H2O in the cytosol. amygdalin beta-glucosidase (EC 3.2.1.117), encoded by mfol:DXT68_14260 or noa:BKM31_32915 or now:GBF35_11770 or koc:AB185_18390 or koe:A225_2530 or kox:KOX_25615.
- L-3-Cyanoalanine + L-Glutamate ⇌ gamma-Glutamyl-beta-cyanoalanine + H2O in the cytosol. (5-Glutamyl)-peptide:amino-acid 5-glutamyltransferase (EC 2.3.2.2), encoded by kll:BJF97_26965 or bph:Bphy_4543.

Genes: mfol:DXT68_14260, noa:BKM31_32915, now:GBF35_11770, koc:AB185_18390, koe:A225_2530, kox:KOX_25615, kll:BJF97_26965, bph:Bphy_4543